Pathway: Tryptophan metabolism - Streptomyces sp. S8
KEGG pathway strx00380
Organism: Streptomyces sp. S8 (Prokaryotes > Bacteria > Actinomycetota > Streptomyces)
The steps and any description are KEGG's general ones. This genome's genes are matched to them by orthology.
Only part of this genome's gene assignments is listed here.
Class: Metabolism > Amino acid metabolism

## Reactions
  Crotonoyl-CoA => (S)-3-Hydroxybutanoyl-CoA. (S)-3-Hydroxybutanoyl-CoA <=> Crotonoyl-CoA + H2O (R03026, EC 4.2.1.17). Catalysed by enoyl-CoA hydratase: A6E92_08210.
